One subsystem of Lactobacillus fermentum CECT 5716 (Tjmoutinho/Lactobacillus), a genome-scale metabolic model of Limosilactobacillus fermentum CECT 5716: 12 reactions and 17 genes.
The model file names no subsystems; reactions are grouped by the subsystem or pathway that their identifiers have in BiGG, VMH, KEGG or MetaCyc, so a group may be only a fragment of its pathway.

reaction | equation | compartment | EC | gene rule | PMID
Succinate-semialdehyde:NADP+ oxidoreductase | H2O + NADP + 4-Oxobutanoate → NADPH + Succinate + 2 H+ | cytosol | 1.2.1.16, 1.2.1.79 | 712938_._3_._peg_._57 | -
N-Acetyl-L-aspartate amidohydrolase | H2O + N-Acetyl-L-aspartate ⇌ Acetate + L-Aspartate | cytosol | 3.5.1.15 | 712938_._3_._peg_._1711 | -
L-aspartate:L-glutamine amido-ligase (AMP-forming) | H2O + ATP + L-Aspartate + L-Glutamine → PPi + AMP + L-Glutamate + 2 H+ + L-Asparagine | cytosol | 6.3.5.4 | 712938_._3_._peg_._683 | -
L-Glutamate:ammonia ligase (ADP-forming) | ATP + NH3 + L-Glutamate → ADP + Phosphate + L-Glutamine + H+ | cytosol | 6.3.1.2 | 712938_._3_._peg_._1570 | -
L-Glutamate:NADP+ oxidoreductase (transaminating) | NADP + 2 L-Glutamate ⇌ NADPH + 2-Oxoglutarate + L-Glutamine + H+ | cytosol | 1.4.1.13 | (712938_._3_._peg_._927 or 712938_._3_._peg_._928) and (712938_._3_._peg_._929 or 712938_._3_._peg_._930) | -
L-Aspartate:2-oxoglutarate aminotransferase | 2-Oxoglutarate + L-Aspartate ⇌ L-Glutamate + Oxaloacetate | cytosol | 2.6.1.1 | 712938_._3_._peg_._1111 or 712938_._3_._peg_._1277 or 712938_._3_._peg_._1339 or 712938_._3_._peg_._266 | -
L-Aspartate:ammonia ligase (AMP-forming) | ATP + NH3 + L-Aspartate → PPi + AMP + 2 H+ + L-Asparagine | cytosol | 6.3.1.1, 6.3.5.4 | 712938_._3_._peg_._2006 | -
L-Citrulline:L-aspartate ligase (AMP-forming) | ATP + L-Aspartate + Citrulline ⇌ PPi + AMP + 2 H+ + L-Argininosuccinate | cytosol | 6.3.4.5 | 712938_._3_._peg_._2037 | -
2-(Nomega-L-arginino)succinate arginine-lyase (fumarate-forming) | L-Argininosuccinate ⇌ L-Arginine + Fumarate | cytosol | 4.3.2.1 | 712938_._3_._peg_._2036 | -
L-Alanine:glyoxylate aminotransferase | L-Alanine + Glyoxalate ⇌ Pyruvate + Glycine | cytosol | 2.6.1.44 | 712938_._3_._peg_._88 and 712938_._3_._peg_._88 | -
Succinate-semialdehyde:NAD+ oxidoreductase | H2O + NAD + 4-Oxobutanoate → NADH + Succinate + 2 H+ | cytosol | 1.2.1.16, 1.2.1.24 | 712938_._3_._peg_._57 | -
Carbon-dioxide:ammonia ligase (ADP-forming,carbamate-phosphorylating) | H2O + 2 ATP + CO2 + NH3 ⇌ 2 ADP + Phosphate + 3 H+ + Carbamoylphosphate | cytosol | 6.3.4.16, 6.3.4.16- | 712938_._3_._peg_._140 | -

Genes: 712938_._3_._peg_._57, 712938_._3_._peg_._683, 712938_._3_._peg_._2036, 712938_._3_._peg_._1711, 712938_._3_._peg_._2006, 712938_._3_._peg_._88, 712938_._3_._peg_._1570, 712938_._3_._peg_._140, 712938_._3_._peg_._1111, 712938_._3_._peg_._1277, 712938_._3_._peg_._1339, 712938_._3_._peg_._266, 712938_._3_._peg_._2037, 712938_._3_._peg_._927, 712938_._3_._peg_._928, 712938_._3_._peg_._929, 712938_._3_._peg_._930

Subsystem: Alanine, aspartate and glutamate metabolism